459472.19 (emmamglass/ProbioticsAndWomensHealth): Selenocompound metabolism
Organism: Planococcus glaciei
9 reactions and 41 genes.
The model file names no subsystems; reactions are grouped by the subsystem or pathway that their identifiers have in BiGG, VMH, KEGG or MetaCyc, so a group may be only a fragment of its pathway.
Identifiers like fer:FNB15_04195 are KEGG genes, often of other species, which seem to stand in for this genome's matching genes.

1. ATP:selenate adenylyltransferase, EC 2.7.7.4
   Selenate + ATP ⇌ PPi + Adenylylselenate  (cytosol)
   Genes: fer:FNB15_04195 or bcee:V568_102001 or bob:GN304_01215 or gur:Gura_3828 or pmob:HG718_01310 or azl:AZL_009320 or oce:GU3_10810 or rpe:RPE_1761

2. Hydrogen selenide:NADP+ oxidoreductase, EC 1.8.1.-, 1.8.1.9
   Selenite + 3 NADPH + 4 H+ ⇌ 3 H2O + 3 NADP + Selenide  (cytosol)
   Genes: syc:syc0901_c or kfv:AS188_07430 or emt:CPZ25_015905 or dez:DKM44_10045 or oca:OCAR_5358 or tfa:BW733_11380 or meku:HUW50_12570 or ran:Riean_0798 or goq:ACH46_10195 or taf:THA_1385 or pana:BBH88_10175 or ptb:DER53_13820 or msv:Mesil_2147 or play:DNR44_015140 or slim:SCL_0894 or bprs:CK3_07190

3. Selenide,Water Dikinase, EC 2.7.9.3
   H2O + ATP + Selenide ⇌ Selenophosphate + Phosphate + AMP + H+  (cytosol)
   Genes: pgq:FK545_06225 or axe:P40_06740 or tgl:HFZ77_18775 or pcay:FRD00_24015

4. Selenocysteine synthase, EC 2.9.1.1
   L-Seryl-tRNA(Sec) + Selenophosphate ⇌ L-Selenocysteinyl-tRNA(Sec) + Phosphate + 2 H+  (cytosol)
   Genes: play:DNR44_006090

5. methaneselenol:NADP+ oxidoreductase, EC 1.8.1.9
   Methylselenic acid + 2 NADPH + 3 H+ ⇌ Methaneselenol + 2 H2O + 2 NADP  (cytosol)
   Genes: syc:syc0901_c or kfv:AS188_07430 or emt:CPZ25_015905 or dez:DKM44_10045 or oca:OCAR_5358 or tfa:BW733_11380 or meku:HUW50_12570 or ran:Riean_0798 or goq:ACH46_10195 or taf:THA_1385 or pana:BBH88_10175 or ptb:DER53_13820 or msv:Mesil_2147 or play:DNR44_015140 or slim:SCL_0894 or bprs:CK3_07190

6. Selenomethionine methanethiol-lyase (deaminating), EC 4.4.1.1, 4.4.1.11
   Selenomethionine + H2O ⇌ Methaneselenol + NH3 + 2-Oxobutyrate  (cytosol)
   Genes: cbi:CLJ_B0032 or pku:AUO94_10690

7. O-phosphorylhomoserine phosphate-lyase (adding selenocysteine), EC 2.5.1.48
   O-Phosphorylhomoserine + Selenocysteine ⇌ Phosphate + Selenocystathionine  (cytosol)
   Genes: pdg:BCM40_04580

8. Selenocystathionine L-homocysteine-lyase (deaminating), EC 4.4.1.8
   Selenocystathionine + H2O ⇌ NH3 + Pyruvate + Selenohomocysteine  (cytosol)
   Genes: pgq:FK545_02500 or pgq:FK545_01750 or fpe:Ferpe_0257 or pgq:FK545_06115 or tta:Theth_1508

9. 5-methyltetrahydropteroyltri-L-glutamate:L-selenohomocysteine Se-methyltransferase, EC 2.1.1.13, 2.1.1.14
   5-Methyltetrahydropteroyltri-L-glutamate + Selenohomocysteine ⇌ Tetrahydropteroyltri-L-glutamate + Selenomethionine  (cytosol)
   Genes: pku:AUO94_14080 or daa:AKL17_2636 or taf:THA_1094 or hcv:FTV88_2350